4-oxopentanoate degradation in an organism that the file does not name
Subsystem of Halo_GEM_v2 (Halo-GEM), a genome-scale metabolic model of an organism that the file does not name. It holds 4 reactions and 3 genes.

1. (3R)-3-hydroxypentanoyl-CoA reductase;hydroxyvaleryl-CoA reductase, EC 1.1.1.36
   (3R)-3-hydroxypentanoyl-CoA + NADP+ -> 3-oxopentanoyl-CoA + NADPH + H+  (cytosol)
   Genes: TD01GL000448

2. 3-oxopantanoyl-CoA thiolase;beta-ketovaleryl-CoA thiolase, EC 2.3.1.16
   CoA + 3-oxopentanoyl-CoA -> Acetyl-CoA + Propanoyl-CoA  (cytosol)
   Genes: TD01GL001318

3. 4-hydroxypentanoate-CoA ligase, EC 6.2.1.2
   ATP + CoA + 4-hydroxypentanoate -> AMP + 4-hydroxypentanoyl-CoA + Diphosphate  (cytosol)
   Genes: TD01GL000570

4. levulinate-CoA ligase, EC 6.2.1.2
   ATP + CoA + 4-oxopentanoate -> AMP + 4-oxopentanoyl-CoA + Diphosphate  (cytosol)
   Genes: TD01GL000570

Genes: TD01GL000448, TD01GL000570, TD01GL001318